Phenylalanine metabolism in Salmonella enterica subsp enterica serovar Enteritidis str CVM 69 4941
Subsystem of AGORA2 Salmonella enterica subsp enterica serovar Enteritidis str CVM 69 4941, a genome-scale metabolic model of Salmonella enterica subsp enterica serovar Enteritidis str CVM 69 4941, version 2.01. It holds 11 reactions and 21 genes.

1. 3-deoxy-D-arabino-heptulosonate 7-phosphate synthetase, EC 4.1.2.15
   D-Erythrose 4-phosphate + H2O + Phosphoenolpyruvate → 2-Dehydro-3-deoxy-D-arabino-heptonate 7-phosphate + phosphate  (cytosol)
   Genes: unknown genes and (SEEE4941_RS26830 or SEEE4941_RS38245 or SEEE4941_RS44095)

2. 3-dehydroquinate synthase, EC 4.2.3.4
   2-Dehydro-3-deoxy-D-arabino-heptonate 7-phosphate → 3-Dehydroquinate + phosphate  (cytosol)
   Genes: SEEE4941_RS34880

3. 3-dehydroquinate dehydratase, irreversible, EC 4.2.1.10
   3-Dehydroquinate → 3-Dehydroshikimate + H2O  (cytosol)
   Genes: SEEE4941_RS38195

4. shikimate dehydrogenase, EC 1.1.1.25
   3-Dehydroshikimate + H+ + NADPH ⇌ NADP+ + Shikimate  (cytosol)
   Genes: SEEE4941_RS33625 or SEEE4941_RS38190 or SEEE4941_RS24330

5. shikimate kinase, EC 2.7.1.71
   ATP + Shikimate → ADP + H+ + Shikimate 5-phosphate  (cytosol)
   Genes: 930768.3.1518_3.peg or 930768.3.2292_1.peg

6. 3-phosphoshikimate 1-carboxyvinyltransferase, EC 2.5.1.19
   Phosphoenolpyruvate + Shikimate 5-phosphate ⇌ 5-O-(1-Carboxyvinyl)-3-phosphoshikimate + phosphate  (cytosol)
   Genes: 930768.3.4051_6.peg

7. chorismate synthase, EC 4.2.3.5
   5-O-(1-Carboxyvinyl)-3-phosphoshikimate → chorismate + phosphate  (cytosol)
   Genes: 930768.3.637.peg

8. chorismate mutase, EC 5.4.99.5
   chorismate → Prephenate  (cytosol)
   Genes: 930768.3.4285_10_13.peg or 930768.3.4287_10_23.peg

9. L-arogenate:2-oxoglutarate aminotransferase, EC 2.6.1.57
   L-Arogenate + Oxaloacetate ⇌ L-aspartate + Prephenate  (cytosol)
   Genes: 930768.3.1839_21.peg or 930768.3.1883_21.peg or 930768.3.2108_20.peg or 930768.3.3802_21.peg or 930768.3.392_16.peg or 930768.3.4031_16_21.peg or 930768.3.4031_16_21.peg or 930768.3.4395_21.peg

10. prephenate dehydratase, EC 4.2.1.51
   H+ + Prephenate → CO2 + H2O + keto-phenylpyruvate  (cytosol)
   Genes: 930768.3.4285_10_13.peg

11. Phenylalanine Transaminase, EC 2.6.1.1, 2.6.1.42, 2.6.1.5, 2.6.1.57, 2.6.1.58, 2.6.1.9
   2-Oxoglutarate + L-phenylalanine ⇌ L-glutamate + keto-phenylpyruvate  (cytosol)
   Genes: 930768.3.1839_21.peg or 930768.3.1883_21.peg or 930768.3.2108_20.peg or 930768.3.3802_21.peg or 930768.3.392_16.peg or 930768.3.4031_16_21.peg or 930768.3.4031_16_21.peg or 930768.3.4395_21.peg